S-adenosyl-L-methionine salvage I in an organism or community that the file does not name
Subsystem of ecoli_k12-draft (kshitijtandon/fisabio-gapseq-workshop), a genome-scale metabolic model of an organism or community that the file does not name. It holds 10 reactions and 5 genes.

1. S-Adenosyl-L-homocysteine homocysteinylribohydrolase (rxn00143_c0), EC 3.2.2.9
   H2O + S-Adenosyl-homocysteine <=> Adenine + S-Ribosylhomocysteine  (cytosol)
   Genes: NP_414701.1

2. Methylthioadenosine methylthioribohydrolase (rxn01021_c0), EC 3.2.2.9, 3.2.2.16
   H2O + 5-Methylthioadenosine <=> Adenine + 5-Methylthio-D-ribose  (cytosol)
   Genes: NP_414701.1

3. 5'-deoxyadenosine nuclosidase (rxn08013_c0), EC 3.2.2.9
   H2O + 5'-Deoxyadenosine <=> Adenine + 5'-deoxyribose  (cytosol)
   Genes: NP_414701.1

4. 5'-deoxyadenosine nuclosidase (rxn13649_c0), EC 3.2.2.9
   H2O + 5'-Deoxyadenosine <=> Adenine + 5-Deoxy-D-ribose  (cytosol)
   Genes: NP_414701.1

5. S-(5-deoxy-D-ribos-5-yl)-L-homocysteine homocysteine-lyase (rxn00955_c0), EC 4.4.1.21, 3.13.1.2
   H2O + S-Ribosylhomocysteine <=> Homocysteine + D-Ribose  (cytosol)
   Genes: NP_417172.1

6. 5-Methyltetrahydropteroyltri-L-glutamate:L-homocysteine S-methyltransferase (rxn03052_c0), EC 2.1.1.14
   Homocysteine + 5-Methyltetrahydropteroyltri-L-glutamate => L-Methionine + Tetrahydropteroyltri-L-glutamate  (cytosol)
   Genes: NP_418273.1

7. ATP:L-methionine S-adenosyltransferase (rxn00126_c0), EC 2.5.1.6, 2.4.2.13
   H2O + ATP + L-Methionine => PPi + Phosphate + H+ + S-Adenosyl-L-methionine  (cytosol)
   Genes: NP_417417.1

8. 5-methyltetrahydropteroyltri-L-glutamate:L-selenohomocysteine Se-methyltransferase (rxn16206_c0), EC 2.1.1.14
   5-Methyltetrahydropteroyltri-L-glutamate + Selenohomocysteine <=> Tetrahydropteroyltri-L-glutamate + Selenomethionine  (cytosol)
   Genes: NP_418273.1 or NP_418443.1

9. ATP:L-selenomethione S-adenosyltransferase (rxn03264_c0), EC 2.5.1.6, 2.4.2.13
   H2O + ATP + Selenomethionine => PPi + Phosphate + H+ + Se-Adenosylselenomethionine  (cytosol)
   Genes: NP_417417.1

10. S-ribosylhomocysteine lyase (rxn05958_c0), EC 4.4.1.21, 3.13.1.2
   S-Ribosylhomocysteine <=> Homocysteine + 4-5-dihydroxy-2-3-pentanedione  (cytosol)
   Genes: NP_417172.1